filtered-Reactions.tbl (DriesClose/Validation-PaRMMoSaHN): L-aspartate biosynthesis
Organism: an organism or community that the file does not name
7 reactions and 3 genes.

1. L-Aspartate:2-oxoglutarate aminotransferase, EC 2.6.1.1
   2-Oxoglutarate + L-Aspartate <-> L-Glutamate + Oxaloacetate  (cytosol)
   Genes: KDHFCO_00365 or KDHFCO_00920 or KDHFCO_10455

2. L-Phenylalanine:2-oxoglutarate aminotransferase, EC 2.6.1.1, 2.6.1.57, 2.6.1.27
   2-Oxoglutarate + L-Phenylalanine <-> L-Glutamate + Phenylpyruvate  (cytosol)
   Genes: KDHFCO_00365 or KDHFCO_00920 or KDHFCO_10455

3. L-Tyrosine:2-oxoglutarate aminotransferase, EC 2.6.1.1
   2-Oxoglutarate + L-Tyrosine <-> L-Glutamate + p-hydroxyphenylpyruvate  (cytosol)
   Genes: KDHFCO_00365 or KDHFCO_00920 or KDHFCO_10455

4. L-Cysteine:2-oxoglutarate aminotransferase, EC 2.6.1.1
   2-Oxoglutarate + L-Cysteine <-> L-Glutamate + Mercaptopyruvate  (cytosol)
   Genes: KDHFCO_00365 or KDHFCO_00920 or KDHFCO_10455

5. L-Cysteate:2-oxoglutarate aminotransferase, EC 2.6.1.1
   2-Oxoglutarate + L-Cysteate <-> L-Glutamate + 3-Sulfopyruvate  (cytosol)
   Genes: KDHFCO_00365 or KDHFCO_00920 or KDHFCO_10455

6. 3-Sulfino-L-alanine:2-oxoglutarate aminotransferase, EC 2.6.1.1
   2-Oxoglutarate + 3-Sulfinoalanine <-> L-Glutamate + 3-Sulfinopyruvate  (cytosol)
   Genes: KDHFCO_00365 or KDHFCO_00920 or KDHFCO_10455

7. L-erythro-4-Hydroxyglutamate:2-oxoglutarate aminotransferase, EC 2.6.1.1
   2-Oxoglutarate + (2S,4R)-2-amino-4-hydroxypentanedioate <-> L-Glutamate + (2R)-2-hydroxy-4-oxopentanedioate  (cytosol)
   Genes: KDHFCO_00365 or KDHFCO_00920 or KDHFCO_10455

Genes: KDHFCO_00365, KDHFCO_00920, KDHFCO_10455